Alternate Carbon Metabolism in Oceanobacillus jeddahense S5
Subsystem of EMBL GEMs Oceanobacillus jeddahense S5, a genome-scale metabolic model of Oceanobacillus jeddahense S5. It holds 96 reactions and 112 genes.
The model file names no subsystems; reactions are grouped by the subsystem or pathway that their identifiers have in BiGG, VMH, KEGG or MetaCyc, so a group may be only a fragment of its pathway.

reaction | equation | compartment | EC | gene rule | PMID
S-Propane-1,2-diol facilitated transport | (S)-Propane-1,2-diol [extracellular space] <-> (S)-Propane-1,2-diol [cytosol] | several | - | - | -
Lacaldehyde reductase (S-propane-1,2-diol forming) | H+ + L-Lactaldehyde + NADH <-> (S)-Propane-1,2-diol + NAD+ | cytosol | 1.1.1.77 | WP_040977881.1 or WP_040978579.1 or WP_040981524.1 | -
2-dehydro-D-gluconate reductase (NADH) | H+ + NADH + 2-Dehydro-D-gluconate -> D-Gluconate + NAD+ | cytosol | - | WP_040979024.1 | -
5-dehydro-D-gluconate reductase | 5-Dehydro-D-gluconate + H+ + NADPH <-> D-Gluconate + NADP+ | cytosol | 1.1.1.69 | WP_040979094.1 | -
Gluconokinase | ATP + D-Gluconate -> 6-Phospho-D-gluconate + ADP + H+ | cytosol | 2.7.1.12 | WP_040978557.1 | -
2-dehydro-D-gluconate reductase (NADPH) | H+ + NADPH + 2-Dehydro-D-gluconate -> D-Gluconate + NADP+ | cytosol | 1.1.1.215 | WP_040979024.1 | -
2hh24dd hydratase | H2O + 2-Hydroxyhepta-2-4-dienedioate -> 2,4-Dihydroxyhept-2-enedioate | cytosol | - | WP_040977972.1 or WP_052400956.1 | -
2,4-dihydroxyhept-2-ene-1,7-dioic acid aldolase | 2,4-Dihydroxyhept-2-enedioate -> Pyruvate + Succinic semialdehyde | cytosol | 4.1.2.52 | - | -
Methylisocitrate lyase | Methylisocitrate <-> Pyruvate + Succinate | cytosol | 4.1.3.30 | WP_040979646.1 | -
Arbutin 6-phosphate glucohydrolase | Arbutin 6-phosphate + H2O -> D-Glucose 6-phosphate + Hydroquinone | cytosol | 3.2.1.86 | WP_040978145.1 or WP_040979595.1 | -
Phosphoglucomutase | D-Glucose 1-phosphate <-> D-Glucose 6-phosphate | cytosol | 5.4.2.5 | WP_040977858.1 or WP_040979317.1 or WP_040982817.1 | -
Alpha,alpha-trehalose-phosphate synthase (UDP-forming) | D-Glucose 6-phosphate + UDPglucose -> H+ + Alpha,alpha'-Trehalose 6-phosphate + UDP | cytosol | 2.4.1.15 | - | -
Trehalose-6-phosphate hydrolase | H2O + Alpha,alpha'-Trehalose 6-phosphate -> D-Glucose 6-phosphate + D-Glucose | cytosol | 3.2.1.93 | WP_040979507.1 | -
N-acetylmuramate 6-phosphate hydrolase | N-acetylmuramate 6-phosphate + H2O -> N-Acetyl-D-glucosamine 6-phosphate + D-Lactate | cytosol | 4.2.1.126 | WP_052400730.1 | -
N-acetylglucosamine-6-phosphate deacetylase | N-Acetyl-D-glucosamine 6-phosphate + H2O -> Acetate + D-Glucosamine 6-phosphate | cytosol | 3.5.1.25 | WP_040978334.1 or WP_040978421.1 or WP_040983009.1 | -
Glucosamine-6-phosphate deaminase | D-Glucosamine 6-phosphate + H2O -> D-Fructose 6-phosphate + Ammonium | cytosol | 3.5.99.6 | WP_040978420.1 or WP_040978624.1 or WP_040983599.1 | -
D-fructose 6-phosphate phosphatase | D-Fructose 6-phosphate + H2O -> D-Fructose + Phosphate | cytosol | - | WP_040978726.1 or WP_040978940.1 | -
Hexokinase (D-fructose:ATP) | ATP + D-Fructose -> ADP + D-Fructose 6-phosphate + H+ | cytosol | 2.7.1.4 | WP_040978039.1 | -
Mannitol-1-phosphate 5-dehydrogenase | D-Mannitol 1-phosphate + NAD+ <-> D-Fructose 6-phosphate + H+ + NADH | cytosol | 1.1.1.17 | WP_040977861.1 or WP_040978765.1 | -
Mannose-6-phosphate isomerase | D-Mannose 6-phosphate <-> D-Fructose 6-phosphate | cytosol | 5.3.1.8 | WP_040981174.1 | -
Sorbitol-6-phosphate dehydrogenase | NAD+ + D-Sorbitol 6-phosphate <-> D-Fructose 6-phosphate + H+ + NADH | cytosol | 1.1.1.140 | WP_040984976.1 | -
N-acetylmannosamine 6-phosphate epimerase | N-Acetyl-D-mannosamine 6-phosphate <-> N-Acetyl-D-glucosamine 6-phosphate | cytosol | 5.1.3.9 | WP_040977818.1 or WP_040978537.1 | -
N-Acetylneuraminate lyase | N-Acetylneuraminate -> N-Acetyl-D-mannosamine + Pyruvate | cytosol | 4.1.3.3 | WP_040977819.1 | -
N-acetyl-D-mannosamine kinase | N-Acetyl-D-mannosamine + ATP -> N-Acetyl-D-mannosamine 6-phosphate + ADP + H+ | cytosol | 2.7.1.60 | WP_040978874.1 | -
Adenosine hydrolase | Adenosine + H2O -> Adenine + D-Ribose | cytosol | 3.2.2.8 | WP_040983711.1 | -
Ribokinase | ATP + D-Ribose -> ADP + H+ + Alpha-D-Ribose 5-phosphate | cytosol | 2.7.1.15 | WP_040978464.1 or WP_040983709.1 or WP_081922088.1 | -
Phosphopentomutase | Alpha-D-Ribose 1-phosphate <-> Alpha-D-Ribose 5-phosphate | cytosol | 5.4.2, 5.4.2.2, 5.4.2.7 | WP_040978514.1 or WP_040981504.1 | -
Ribose 5-phosphate phosphatase | H2O + Alpha-D-Ribose 5-phosphate -> Phosphate + D-Ribose | cytosol | - | WP_040978726.1 or WP_040978940.1 | -
Alcohol dehydrogenase (methanol) | Methanol + NAD+ <-> Formaldehyde + H+ + NADH | cytosol | 1.1.1.244 | WP_040983639.1 | -
Alcohol dehydrogenase (glycerol) | D-Glyceraldehyde + H+ + NADH <-> Glycerol + NAD+ | cytosol | 1.1.1.72 | WP_040978579.1 | -
Glycerol dehydrogenase | Glycerol + NAD+ -> Dihydroxyacetone + H+ + NADH | cytosol | 1.1.1.6 | WP_040984790.1 | -
Glycerol kinase | ATP + Glycerol -> ADP + Glycerol 3-phosphate + H+ | cytosol | 2.7.1.30 | WP_040977949.1 or WP_040978542.1 or WP_040979289.1 or WP_040983180.1 | -
Glycerol-3-phosphatase | Glycerol 3-phosphate + H2O -> Glycerol + Phosphate | cytosol | 3.1.3.21 | WP_040978726.1 or WP_040978940.1 | -
Alcohol dehydrogenase (butanol) | NAD+ + Butanol <-> Butanal + H+ + NADH | cytosol | 1.1.1, 1.1.1.- | WP_040978579.1 or WP_074435722.1 | -
Aldehyde dehydrogenase (butanal, NAD) | Butanal + H2O + NAD+ -> Butyrate (n-C4:0) + 2 H+ + NADH | cytosol | - | WP_040978580.1 | -
Aldehyde dehydrogenase (propanal, NADP) | H2O + NADP+ + Propanal -> 2 H+ + NADPH + Propionate (n-C3:0) | cytosol | - | WP_040978796.1 | -
Acetate-CoA ligase (ADP-forming) | ATP + CoA + Propionate (n-C3:0) -> ADP + Phosphate + Propanoyl-CoA | cytosol | 6.2.1.13 | WP_040983434.1 | -
2-methylcitrate synthase | H2O + Oxaloacetate + Propanoyl-CoA -> 2-Methylcitrate + CoA + H+ | cytosol | 2.3.3.5 | WP_040979644.1 | -
2-methylcitrate dehydratase | 2-Methylcitrate -> Cis-2-Methylaconitate + H2O | cytosol | 4.2.1.79 | - | -
2-methylisocitrate dehydratase | Cis-2-Methylaconitate + H2O <-> Methylisocitrate | cytosol | 4.2.1.99 | WP_040983696.1 or WP_052400684.1 | -
Phosphate acetyltransferase | Phosphate + Propanoyl-CoA -> CoA + Propanoyl phosphate | cytosol | 2.3.1.8 | WP_040978200.1 | -
Propionate kinase | ADP + Propanoyl phosphate <-> ATP + Propionate (n-C3:0) | cytosol | 2.7.2.15 | WP_040979754.1 | -
Allantoate amidohydrolase | Allantoate + 2 H+ + 2 H2O -> CO2 + 2 Ammonium + (-)-Ureidoglycolate | cytosol | 3.5.3.9 | WP_040985616.1 | -
Ureidoglycolate dehydrogenase | NAD+ + (-)-Ureidoglycolate -> H+ + NADH + Oxalureate | cytosol | 1.1.1.350 | WP_040977999.1 | -
L-fucose isomerase | D Arabinose <-> D-Ribulose | cytosol | 5.3.1.3 | WP_040980248.1 | -
L-arabinose isomerase | L-Arabinose <-> L-Ribulose | cytosol | 5.3.1.4 | - | -
L-ribulokinase (L-ribulose) | ATP + L-Ribulose -> ADP + H+ + L-Ribulose 5-phosphate | cytosol | 2.7.1.16 | WP_040978641.1 or WP_040979293.1 or WP_040982376.1 | -
L-ribulose-phosphate 4-epimerase | L-Ribulose 5-phosphate <-> D-Xylulose 5-phosphate | cytosol | 5.1.3.4 | WP_040979495.1 | -
Arginine deiminase | L-Arginine + H2O -> L-Citrulline + Ammonium | cytosol | 3.5.3.6 | WP_040983823.1 | -
6-phospho-beta-glucosidase | H2O + 6pgg c -> D-Glucose 6-phosphate + D-Glucose | cytosol | - | WP_040978145.1 or WP_040979595.1 | -
3,5-cyclic-nucleotide phosphodiesterase | H2O + Cyclic diguanosine monophosphate -> H+ + 5-Phosphoguanylyl(3->5)guanosine | cytosol | - | WP_040984407.1 or WP_040984531.1 or WP_081922132.1 | -
Cytidine hydrolase | Cytidine + H2O -> Cytosine + D-Ribose | cytosol | 3.2.2.8 | WP_040978023.1 or WP_040978466.1 or WP_040983711.1 | -
Deoxyribokinase | ATP + Deoxyribose -> 2-Deoxy-D-ribose 5-phosphate + ADP + H+ | cytosol | 2.7.1.15 | WP_040978464.1 or WP_040983709.1 | -
Deoxyribose-phosphate aldolase | 2-Deoxy-D-ribose 5-phosphate -> Acetaldehyde + Glyceraldehyde 3-phosphate | cytosol | 4.1.2.4 | WP_040977866.1 or WP_040980619.1 | -
Aldehyde dehydrogenase (acetaldehyde, NAD) | Acetaldehyde + H2O + NAD+ -> Acetate + 2 H+ + NADH | cytosol | 1.2.1.5 | WP_040978580.1 or WP_040978796.1 or WP_040981524.1 or WP_040983143.1 or WP_052400637.1 | -
Aldehyde dehydrogenase (acetaldehyde, NADP) | Acetaldehyde + H2O + NADP+ -> Acetate + 2 H+ + NADPH | cytosol | 1.2.1.5 | WP_040978796.1 | -
Tagatose-bisphosphate aldolase | D-Tagatose 1,6-biphosphate <-> Dihydroxyacetone phosphate + Glyceraldehyde 3-phosphate | cytosol | 4.1.2.40 | WP_074435601.1 | -
Alkaline phosphatase | Dihydroxyacetone phosphate + H2O -> Dihydroxyacetone + Phosphate | cytosol | 3.1.3.2 | WP_074435643.1 | -
Phosphopentomutase 2 (deoxyribose) | 2-Deoxy-D-ribose 1-phosphate <-> 2-Deoxy-D-ribose 5-phosphate | cytosol | 5.4.2.7 | WP_040981504.1 | -
Beta-fructofuranosidase | H2O + Sucrose 6-phosphate -> D-Fructose + D-Glucose 6-phosphate | cytosol | 3.2.1.26 | WP_040978226.1 | -
Formyl-CoA Transferase | Formyl-CoA + Oxalate <-> Formate + Oxalyl-CoA | cytosol | 2.8.3.16 | WP_040978045.1 | -
Fructose-1-phosphate kinase | ATP + D-Fructose 1-phosphate -> ADP + D-Fructose 1,6-bisphosphate + H+ | cytosol | 2.7.1.56 | WP_040977849.1 or WP_040984664.1 | -
A-galactosidase (melibiose) | H2O + Melibiose -> D-Galactose + D-Glucose | cytosol | 3.2.1.22 | WP_040979623.1 or WP_052400560.1 | -
Galactokinase | ATP + D-Galactose <-> ADP + Alpha-D-Galactose 1-phosphate + H+ | cytosol | 2.7.1.6 | WP_040982421.1 | -
Galactitol-1-phosphate dehydrogenase | Galactitol 1-phosphate + NAD+ <-> H+ + NADH + D-Tagatose 6-phosphate | cytosol | 1.1.1.251, 1.1.1. | WP_040978003.1 | -
Phosphofructokinase | ATP + D-Tagatose 6-phosphate -> ADP + H+ + D-Tagatose 1,6-biphosphate | cytosol | 2.7.1.56 | WP_040978625.1 or WP_040979773.1 or WP_040983060.1 | -
Glucuronate isomerase (D-glucuronate) | D-Glucuronate <-> D-Fructuronate | cytosol | 5.3.1.12 | WP_040977811.1 | -
Mannonate oxidoreductase | D-Mannonate + NAD+ <-> D-Fructuronate + H+ + NADH | cytosol | 1.1.1.57 | - | -
Glucuronate isomerase (D-galacturonate) | D-Galacturonate <-> D-Tagaturonate | cytosol | 5.3.1.12 | WP_040977811.1 | -
Hydroxypyruvate reductase (NADH) | H+ + Hydroxypyruvate + NADH -> (R)-Glycerate + NAD+ | cytosol | 1.1.1.81 | WP_040978558.1 or WP_040979024.1 or WP_040982584.1 or WP_040983121.1 | -
Tartronate semialdehyde reductase | 2-Hydroxy-3-oxopropanoate + H+ + NADH <-> (R)-Glycerate + NAD+ | cytosol | 1.1.1.60 | WP_040977979.1 or WP_040982101.1 | -
Hydroxypyruvate reductase (NADPH) | H+ + Hydroxypyruvate + NADPH -> (R)-Glycerate + NADP+ | cytosol | 1.1.1.81 | WP_040979024.1 or WP_040982584.1 | -
Ketoinositol reductase | Myo-Inositol + NADP+ <-> H+ + NADPH + 2-Inosose | cytosol | - | WP_040977823.1 or WP_040978637.1 | -
B-galactosidase | H2O + Lactose -> D-Galactose + D-Glucose | periplasm | 3.2.1.23 | WP_074435640.1 | -
Lactaldehyde dehydrogenase | H2O + L-Lactaldehyde + NAD+ -> 2 H+ + L-Lactate + NADH | cytosol | 1.2.1.22 | WP_040978580.1 or WP_040978796.1 or WP_074435722.1 | -
Malate decarboxylating oxidoreductase (decarboxylating) | D-Malate + NAD+ -> CO2 + NADH + Pyruvate | cytosol | 1.1.1.83 | WP_040978489.1 | -
Maltodextrin glucosidase (maltoheptaose) | H2O + Maltoheptaose -> D-Glucose + Maltohexaose | cytosol | 3.2.1.20 | WP_040979623.1 or WP_052400560.1 | -
Maltodextrin glucosidase (maltohexaose) | H2O + Maltohexaose -> D-Glucose + Maltopentaose | cytosol | 3.2.1.20 | WP_040979623.1 or WP_052400560.1 | -
Maltodextrin glucosidase (maltopentaose) | H2O + Maltopentaose -> D-Glucose + Maltotetraose | cytosol | 3.2.1.74 | WP_040979623.1 or WP_052400560.1 | -
Maltodextrin glucosidase (maltotetraose) | H2O + Maltotetraose -> D-Glucose + Maltotriose | cytosol | - | WP_040978780.1 or WP_040979623.1 or WP_052400560.1 | -
Maltodextrin glucosidase (maltotriose) | H2O + Maltotriose -> D-Glucose + Maltose | cytosol | 3.2.1.20 | WP_040978780.1 or WP_040979623.1 or WP_052400560.1 | -
Methylmalonyl-CoA decarboxylase | H+ + (S)-Methylmalonyl-CoA -> CO2 + Propanoyl-CoA | cytosol | 4.1.1.9 | - | -
D-mannonate hydrolyase | D-Mannonate -> 2-Dehydro-3-deoxy-D-gluconate + H2O | cytosol | 4.2.1.8 | WP_040977805.1 or WP_040978004.1 | -
2-dehydro-3-deoxygluconokinase | 2-Dehydro-3-deoxy-D-gluconate + ATP -> 2-Dehydro-3-deoxy-D-gluconate 6-phosphate + ADP + H+ | cytosol | 2.7.1.45 | WP_040977902.1 or WP_040978401.1 | -
2-oxopent-4-enoate hydratase | H2O + 2-Oxopent-4-enoate -> 4-Hydroxy-2-oxopentanoate | cytosol | 4.2.1.80 | WP_052400956.1 | -
Phosphoglycolate phosphatase | 2-Phosphoglycolate + H2O -> Glycolate + Phosphate | cytosol | 3.1.3.18 | WP_040978772.1 or WP_040978877.1 or WP_040983410.1 or WP_040983833.1 | -
Phosphomannomutase | D-Mannose 1-phosphate <-> D-Mannose 6-phosphate | cytosol | 5.4.2.8 | WP_040979618.1 | -
Mannose 6-phosphate phosphatase | H2O + D-Mannose 6-phosphate -> D-Mannose + Phosphate | cytosol | - | WP_040978726.1 or WP_040978940.1 or WP_040979021.1 | -
Sucrose hydrolyzing enzyme | H2O + Sucrose -> D-Fructose + D-Glucose | cytosol | 3.2.1.48 | WP_040978226.1 | -
UDPglucose 4-epimerase | UDPglucose <-> UDPgalactose | cytosol | 5.1.3.2 | WP_040978167.1 or WP_040978350.1 or WP_040982431.1 | -
Uridine hydrolase | H2O + Uridine -> D-Ribose + Uracil | cytosol | 3.2.2.3 | WP_040978023.1 or WP_040978466.1 or WP_040983711.1 | -
4-methyl-2-oxopentaoate dehydrogenase (ferredoxin) | 4-Methyl-2-oxopentanoate + CoA + Ferredoxin (oxidized form 4:2) <-> CO2 + H+ + Isovaleryl-CoA + Ferredoxin (reduced form 4:2) | cytosol | - | - | -
Xylose isomerase | D-Xylose <-> D-Xylulose | cytosol | 5.3.1.5 | - | -
Xylulokinase | ATP + D-Xylulose -> ADP + H+ + D-Xylulose 5-phosphate | cytosol | 2.7.1.17 | WP_040977897.1 or WP_040978641.1 or WP_040983159.1 or WP_052400620.1 | -
L-xylulokinase | ATP + L-Xylulose -> ADP + H+ + L-Xylulose 5-phosphate | cytosol | 2.7.1.53 | WP_040979280.1 | -
L-xylulose 5-phosphate 3-epimerase | L-Xylulose 5-phosphate -> L-Ribulose 5-phosphate | cytosol | 5.1.3.22 | - | -

Genes: WP_040979024.1, WP_040977972.1, WP_052400956.1, WP_040979094.1, WP_040978145.1, WP_040979595.1, WP_040983434.1, WP_052400730.1, WP_040977819.1, WP_040983711.1, WP_040978334.1, WP_040978421.1, WP_040983009.1, WP_040983639.1, WP_040978579.1, WP_074435722.1, WP_040978580.1, WP_040978796.1, WP_040981524.1, WP_040983143.1, WP_052400637.1, WP_074435643.1, WP_040985616.1, WP_040977818.1, WP_040978537.1, WP_040978874.1, WP_040980248.1, WP_040983823.1, WP_040984407.1, WP_040984531.1, WP_081922132.1, WP_040978023.1, WP_040978466.1, WP_040977902.1, WP_040978401.1, WP_040978464.1, WP_040983709.1, WP_040977866.1, WP_040980619.1, WP_040978726.1, WP_040978940.1, WP_040978226.1, WP_040978045.1, WP_040977849.1, WP_040984664.1, WP_040978420.1, WP_040978624.1, WP_040983599.1, WP_040982421.1, WP_040979623.1, WP_052400560.1, WP_040978003.1, WP_040984790.1, WP_040977949.1, WP_040978542.1, WP_040979289.1, WP_040983180.1, WP_040978557.1, WP_040977811.1, WP_040978039.1, WP_040978558.1, WP_040982584.1, WP_040983121.1, WP_040977823.1, WP_040978637.1, WP_074435640.1, WP_040977881.1, WP_040977861.1, WP_040978765.1, WP_040978489.1, WP_040981174.1, WP_040979646.1, WP_040979644.1, WP_040983696.1, WP_052400684.1, WP_040978780.1, WP_040979021.1, WP_040977805.1, WP_040978004.1, WP_040978625.1, WP_040979773.1, WP_040983060.1, WP_040978772.1, WP_040978877.1, WP_040983410.1, WP_040983833.1, WP_040977858.1, WP_040979317.1, WP_040982817.1, WP_040979618.1, WP_040979754.1, WP_040978514.1, WP_040981504.1, WP_040978200.1, WP_081922088.1, WP_040978641.1, WP_040979293.1, WP_040982376.1, WP_040979495.1, WP_040984976.1, WP_074435601.1, WP_040979507.1, WP_040977979.1, WP_040982101.1, WP_040978167.1, WP_040978350.1, WP_040982431.1, WP_040977999.1, WP_040977897.1, WP_040983159.1, WP_052400620.1, WP_040979280.1